Fatty acid degradation - Pseudomonas sp. MRSN12121
KEGG pathway psem00071
Organism: Pseudomonas sp. MRSN12121 (Prokaryotes > Bacteria > other Gammaproteobacteria > Pseudomonas)
The steps and any description are KEGG's general ones. This genome's genes are matched to them by orthology.
Class: Metabolism > Lipid metabolism

beta-Oxidation (module M00087, complete in this genome):
1. Palmitoyl-CoA => trans-Hexadec-2-enoyl-CoA. Palmitoyl-CoA + FAD <=> trans-Hexadec-2-enoyl-CoA + FADH2 (R01279, EC 1.3.8.7, 1.3.8.8, 1.3.99.-). Catalysed by acyl-CoA dehydrogenase: TO66_09775, TO66_12945, TO66_13275, TO66_20385; long-chain-acyl-CoA dehydrogenase: TO66_25825; acyl-CoA dehydrogenase: fadE (TO66_08835).
2. trans-Hexadec-2-enoyl-CoA <=> (S)-3-Hydroxyhexadecanoyl-CoA. (S)-3-Hydroxyhexadecanoyl-CoA <=> trans-Hexadec-2-enoyl-CoA + H2O (R04738, EC 4.2.1.17). Catalysed by enoyl-CoA hydratase: TO66_01850, TO66_14700, TO66_14980; 3-hydroxyacyl-CoA dehydrogenase / enoyl-CoA hydratase / 3-hydroxybutyryl-CoA epimerase: TO66_09215; 3-hydroxyacyl-CoA dehydrogenase / enoyl-CoA hydratase / 3-hydroxybutyryl-CoA epimerase / enoyl-CoA isomerase: fadB (TO66_09930).
3. (S)-3-Hydroxyhexadecanoyl-CoA <=> 3-Oxopalmitoyl-CoA. (S)-3-Hydroxyhexadecanoyl-CoA + NAD+ <=> 3-Oxopalmitoyl-CoA + NADH + H+ (R04737, EC 1.1.1.35). Catalysed by 3-hydroxyacyl-CoA dehydrogenase / enoyl-CoA hydratase / 3-hydroxybutyryl-CoA epimerase: TO66_09215; 3-hydroxyacyl-CoA dehydrogenase / enoyl-CoA hydratase / 3-hydroxybutyryl-CoA epimerase / enoyl-CoA isomerase: fadB.
4. 3-Oxopalmitoyl-CoA <=> Tetradecanoyl-CoA + Acetyl-CoA. Tetradecanoyl-CoA + Acetyl-CoA <=> CoA + 3-Oxopalmitoyl-CoA (R03991, EC 2.3.1.16). Catalysed by acetyl-CoA acyltransferase: fadA (TO66_09935), TO66_22680.
5. Tetradecanoyl-CoA => trans-Tetradec-2-enoyl-CoA. Tetradecanoyl-CoA + FAD <=> trans-Tetradec-2-enoyl-CoA + FADH2 (R03990, EC 1.3.8.7, 1.3.8.8, 1.3.99.-). Catalysed by acyl-CoA dehydrogenase: TO66_09775, TO66_12945, TO66_13275, TO66_20385; long-chain-acyl-CoA dehydrogenase: TO66_25825; acyl-CoA dehydrogenase: fadE.
6. trans-Tetradec-2-enoyl-CoA <=> (S)-3-Hydroxytetradecanoyl-CoA. (S)-3-Hydroxytetradecanoyl-CoA <=> trans-Tetradec-2-enoyl-CoA + H2O (R04740, EC 4.2.1.17). Catalysed by enoyl-CoA hydratase: TO66_01850, TO66_14700, TO66_14980; 3-hydroxyacyl-CoA dehydrogenase / enoyl-CoA hydratase / 3-hydroxybutyryl-CoA epimerase: TO66_09215; 3-hydroxyacyl-CoA dehydrogenase / enoyl-CoA hydratase / 3-hydroxybutyryl-CoA epimerase / enoyl-CoA isomerase: fadB.
7. (S)-3-Hydroxytetradecanoyl-CoA <=> 3-Oxotetradecanoyl-CoA. (S)-3-Hydroxytetradecanoyl-CoA + NAD+ <=> 3-Oxotetradecanoyl-CoA + NADH (R04739, EC 1.1.1.35). Catalysed by 3-hydroxyacyl-CoA dehydrogenase / enoyl-CoA hydratase / 3-hydroxybutyryl-CoA epimerase: TO66_09215; 3-hydroxyacyl-CoA dehydrogenase / enoyl-CoA hydratase / 3-hydroxybutyryl-CoA epimerase / enoyl-CoA isomerase: fadB.
8. 3-Oxotetradecanoyl-CoA <=> Lauroyl-CoA + Acetyl-CoA. Lauroyl-CoA + Acetyl-CoA <=> CoA + 3-Oxotetradecanoyl-CoA (R03858, EC 2.3.1.16). Catalysed by acetyl-CoA acyltransferase: fadA, TO66_22680.
9. Lauroyl-CoA => 2-trans-Dodecenoyl-CoA. Lauroyl-CoA + FAD <=> 2-trans-Dodecenoyl-CoA + FADH2 (R03857, EC 1.3.8.7, 1.3.8.8, 1.3.99.-). Catalysed by acyl-CoA dehydrogenase: TO66_09775, TO66_12945, TO66_13275, TO66_20385; long-chain-acyl-CoA dehydrogenase: TO66_25825; acyl-CoA dehydrogenase: fadE.
10. 2-trans-Dodecenoyl-CoA <=> (S)-3-Hydroxydodecanoyl-CoA. (S)-3-Hydroxydodecanoyl-CoA <=> 2-trans-Dodecenoyl-CoA + H2O (R04170, EC 4.2.1.17). Catalysed by enoyl-CoA hydratase: TO66_01850, TO66_14700, TO66_14980; 3-hydroxyacyl-CoA dehydrogenase / enoyl-CoA hydratase / 3-hydroxybutyryl-CoA epimerase: TO66_09215; 3-hydroxyacyl-CoA dehydrogenase / enoyl-CoA hydratase / 3-hydroxybutyryl-CoA epimerase / enoyl-CoA isomerase: fadB.
11. (S)-3-Hydroxydodecanoyl-CoA <=> 3-Oxododecanoyl-CoA. (S)-3-Hydroxydodecanoyl-CoA + NAD+ <=> 3-Oxododecanoyl-CoA + NADH + H+ (R04741, EC 1.1.1.35). Catalysed by 3-hydroxyacyl-CoA dehydrogenase / enoyl-CoA hydratase / 3-hydroxybutyryl-CoA epimerase: TO66_09215; 3-hydroxyacyl-CoA dehydrogenase / enoyl-CoA hydratase / 3-hydroxybutyryl-CoA epimerase / enoyl-CoA isomerase: fadB.
12. 3-Oxododecanoyl-CoA <=> Decanoyl-CoA + Acetyl-CoA. Decanoyl-CoA + Acetyl-CoA <=> CoA + 3-Oxododecanoyl-CoA (R04742, EC 2.3.1.16). Catalysed by acetyl-CoA acyltransferase: fadA, TO66_22680.
13. Decanoyl-CoA => trans-Dec-2-enoyl-CoA. Decanoyl-CoA + FAD <=> trans-Dec-2-enoyl-CoA + FADH2 (R04754, EC 1.3.8.7, 1.3.8.8, 1.3.99.-). Catalysed by acyl-CoA dehydrogenase: TO66_09775, TO66_12945, TO66_13275, TO66_20385; long-chain-acyl-CoA dehydrogenase: TO66_25825; acyl-CoA dehydrogenase: fadE.
14. trans-Dec-2-enoyl-CoA <=> (S)-Hydroxydecanoyl-CoA. (S)-Hydroxydecanoyl-CoA <=> trans-Dec-2-enoyl-CoA + H2O (R04744, EC 4.2.1.17). Catalysed by enoyl-CoA hydratase: TO66_01850, TO66_14700, TO66_14980; 3-hydroxyacyl-CoA dehydrogenase / enoyl-CoA hydratase / 3-hydroxybutyryl-CoA epimerase: TO66_09215; 3-hydroxyacyl-CoA dehydrogenase / enoyl-CoA hydratase / 3-hydroxybutyryl-CoA epimerase / enoyl-CoA isomerase: fadB.
15. (S)-Hydroxydecanoyl-CoA <=> 3-Oxodecanoyl-CoA. Reaction R04743. No gene is listed for this step.
16. 3-Oxodecanoyl-CoA <=> Octanoyl-CoA + Acetyl-CoA. Octanoyl-CoA + Acetyl-CoA <=> CoA + 3-Oxodecanoyl-CoA (R03778, EC 2.3.1.16). Catalysed by acetyl-CoA acyltransferase: fadA, TO66_22680.
17. Octanoyl-CoA => trans-Oct-2-enoyl-CoA. Octanoyl-CoA + FAD <=> trans-Oct-2-enoyl-CoA + FADH2 (R03777, EC 1.3.8.7, 1.3.8.8, 1.3.99.-). Catalysed by acyl-CoA dehydrogenase: TO66_09775, TO66_12945, TO66_13275, TO66_20385; long-chain-acyl-CoA dehydrogenase: TO66_25825; acyl-CoA dehydrogenase: fadE.
18. trans-Oct-2-enoyl-CoA <=> (S)-3-Hydroxyoctanoyl-CoA. (S)-3-Hydroxyoctanoyl-CoA <=> trans-Oct-2-enoyl-CoA + H2O (R04746, EC 4.2.1.17). Catalysed by enoyl-CoA hydratase: TO66_01850, TO66_14700, TO66_14980; 3-hydroxyacyl-CoA dehydrogenase / enoyl-CoA hydratase / 3-hydroxybutyryl-CoA epimerase: TO66_09215; 3-hydroxyacyl-CoA dehydrogenase / enoyl-CoA hydratase / 3-hydroxybutyryl-CoA epimerase / enoyl-CoA isomerase: fadB.
19. (S)-3-Hydroxyoctanoyl-CoA <=> 3-Oxooctanoyl-CoA. (S)-3-Hydroxyoctanoyl-CoA + NAD+ <=> 3-Oxooctanoyl-CoA + NADH + H+ (R04745, EC 1.1.1.35). Catalysed by 3-hydroxyacyl-CoA dehydrogenase / enoyl-CoA hydratase / 3-hydroxybutyryl-CoA epimerase: TO66_09215; 3-hydroxyacyl-CoA dehydrogenase / enoyl-CoA hydratase / 3-hydroxybutyryl-CoA epimerase / enoyl-CoA isomerase: fadB.
20. 3-Oxooctanoyl-CoA <=> Hexanoyl-CoA + Acetyl-CoA. Hexanoyl-CoA + Acetyl-CoA <=> CoA + 3-Oxooctanoyl-CoA (R04747, EC 2.3.1.16). Catalysed by acetyl-CoA acyltransferase: fadA, TO66_22680.
21. Hexanoyl-CoA => trans-Hex-2-enoyl-CoA. Hexanoyl-CoA + FAD <=> trans-Hex-2-enoyl-CoA + FADH2 (R04751, EC 1.3.8.1, 1.3.8.7, 1.3.8.8, 1.3.99.-). Catalysed by butyryl-CoA dehydrogenase: TO66_14975; acyl-CoA dehydrogenase: TO66_09775, TO66_12945, TO66_13275, TO66_20385; long-chain-acyl-CoA dehydrogenase: TO66_25825; acyl-CoA dehydrogenase: fadE.
22. trans-Hex-2-enoyl-CoA <=> (S)-Hydroxyhexanoyl-CoA. (S)-Hydroxyhexanoyl-CoA <=> trans-Hex-2-enoyl-CoA + H2O (R04749, EC 4.2.1.17). Catalysed by enoyl-CoA hydratase: TO66_01850, TO66_14700, TO66_14980; 3-hydroxyacyl-CoA dehydrogenase / enoyl-CoA hydratase / 3-hydroxybutyryl-CoA epimerase: TO66_09215; 3-hydroxyacyl-CoA dehydrogenase / enoyl-CoA hydratase / 3-hydroxybutyryl-CoA epimerase / enoyl-CoA isomerase: fadB.
23. (S)-Hydroxyhexanoyl-CoA <=> 3-Oxohexanoyl-CoA. (S)-Hydroxyhexanoyl-CoA + NAD+ <=> 3-Oxohexanoyl-CoA + NADH + H+ (R04748, EC 1.1.1.35). Catalysed by 3-hydroxyacyl-CoA dehydrogenase / enoyl-CoA hydratase / 3-hydroxybutyryl-CoA epimerase: TO66_09215; 3-hydroxyacyl-CoA dehydrogenase / enoyl-CoA hydratase / 3-hydroxybutyryl-CoA epimerase / enoyl-CoA isomerase: fadB.
24. 3-Oxohexanoyl-CoA <=> Butanoyl-CoA + Acetyl-CoA. Acetyl-CoA + Butanoyl-CoA <=> CoA + 3-Oxohexanoyl-CoA (R01177, EC 2.3.1.16, 2.3.1.9). Catalysed by acetyl-CoA C-acetyltransferase: TO66_03375, TO66_09210, TO66_11545, TO66_14970, TO66_15630, TO66_18475, TO66_26795; acetyl-CoA acyltransferase: fadA, TO66_22680.
25. Butanoyl-CoA => Crotonoyl-CoA. Butanoyl-CoA + FAD <=> FADH2 + Crotonoyl-CoA (R01175, EC 1.3.8.1, 1.3.8.7, 1.3.99.-). Catalysed by butyryl-CoA dehydrogenase: TO66_14975; acyl-CoA dehydrogenase: TO66_09775, TO66_12945, TO66_13275, TO66_20385; acyl-CoA dehydrogenase: fadE.
26. Crotonoyl-CoA <=> (S)-3-Hydroxybutanoyl-CoA. (S)-3-Hydroxybutanoyl-CoA <=> Crotonoyl-CoA + H2O (R03026, EC 4.2.1.17). Catalysed by enoyl-CoA hydratase: TO66_01850, TO66_14700, TO66_14980; 3-hydroxyacyl-CoA dehydrogenase / enoyl-CoA hydratase / 3-hydroxybutyryl-CoA epimerase: TO66_09215; 3-hydroxyacyl-CoA dehydrogenase / enoyl-CoA hydratase / 3-hydroxybutyryl-CoA epimerase / enoyl-CoA isomerase: fadB.
27. (S)-3-Hydroxybutanoyl-CoA <=> Acetoacetyl-CoA. (S)-3-Hydroxybutanoyl-CoA + NAD+ <=> Acetoacetyl-CoA + NADH + H+ (R01975, EC 1.1.1.35). Catalysed by 3-hydroxyacyl-CoA dehydrogenase / enoyl-CoA hydratase / 3-hydroxybutyryl-CoA epimerase: TO66_09215; 3-hydroxyacyl-CoA dehydrogenase / enoyl-CoA hydratase / 3-hydroxybutyryl-CoA epimerase / enoyl-CoA isomerase: fadB.
28. Acetoacetyl-CoA <=> Acetyl-CoA. 2 Acetyl-CoA <=> CoA + Acetoacetyl-CoA (R00238, EC 2.3.1.16, 2.3.1.9). Catalysed by acetyl-CoA C-acetyltransferase: TO66_03375, TO66_09210, TO66_11545, TO66_14970, TO66_15630, TO66_18475, TO66_26795; acetyl-CoA acyltransferase: fadA, TO66_22680.

Further reactions:
Hexadecanoic acid <=> Palmitoyl-CoA. ATP + Hexadecanoic acid + CoA <=> AMP + Palmitoyl-CoA + Diphosphate (R01280, EC 6.2.1.3). Catalysed by long-chain-fatty-acid---CoA ligase: TO66_08690, TO66_23975, TO66_23980.
(S)-3-Hydroxybutanoyl-CoA <=> (R)-3-Hydroxybutanoyl-CoA (R03276, EC 5.1.2.3). Catalysed by 3-hydroxyacyl-CoA dehydrogenase / enoyl-CoA hydratase / 3-hydroxybutyryl-CoA epimerase: TO66_09215; 3-hydroxyacyl-CoA dehydrogenase / enoyl-CoA hydratase / 3-hydroxybutyryl-CoA epimerase / enoyl-CoA isomerase: fadB.
Glutaryl-CoA => Crotonoyl-CoA. Glutaryl-CoA + FAD <=> FADH2 + Crotonoyl-CoA + CO2 (R02487, EC 1.3.8.6). Catalysed by glutaryl-CoA dehydrogenase: TO66_00585, TO66_15645.
cis,cis-3,6-Dodecadienoyl-CoA <=> trans,cis-Lauro-2,6-dienoyl-CoA (R04756, EC 5.3.3.8). Catalysed by 3-hydroxyacyl-CoA dehydrogenase / enoyl-CoA hydratase / 3-hydroxybutyryl-CoA epimerase / enoyl-CoA isomerase: fadB.
Primary alcohol <=> Aldehyde. Primary alcohol + NAD+ <=> Aldehyde + NADH + H+ (R00623, EC 1.1.1.1). Catalysed by S-(hydroxymethyl)glutathione dehydrogenase / alcohol dehydrogenase: TO66_06015; alcohol dehydrogenase: TO66_06940.
Aldehyde <=> Fatty acid. Aldehyde + NAD+ + H2O <=> Fatty acid + NADH + H+ (R00631, EC 1.2.1.3). Catalysed by aldehyde dehydrogenase (NAD+): TO66_13025, TO66_13295, TO66_15675.
Oxidized rubredoxin => Reduced rubredoxin. 2 Reduced rubredoxin + NAD+ + H+ <=> 2 Oxidized rubredoxin + NADH (R02000, EC 1.18.1.1). Catalysed by rubredoxin---NAD+ reductase: TO66_31050.

Modules complete in this genome:
beta-Oxidation, acyl-CoA synthesis (M00086)
beta-Oxidation (M00087)
